One subsystem of AGORA2 Staphylococcus aureus 16K, a genome-scale metabolic model of Staphylococcus aureus 16K, version 2.01: 9 reactions and 14 genes.

1. Acetyl Coenzyme A C-Acetyltransferase, EC 2.3.1.9
   2 Acetyl-CoA ⇌ Acetoacetyl-CoA + CoA  (cytosol)
   Genes: (EOQ_RS07250 or EOQ_RS02320 or EOQ_RS02095) or (EOQ_RS02320 or EOQ_RS07250)

2. anthranilate synthase, EC 4.1.3.27
   chorismate + L-glutamine → anthranilate + L-glutamate + H+ + Pyruvate  (cytosol)
   Genes: 908247.3.1552_2.peg or 908247.3.1553_1.peg

3. anthranilate phosphoribosyltransferase, EC 2.4.2.18
   anthranilate + 5-Phospho-alpha-D-ribose 1-diphosphate → Diphosphate + N-(5-Phospho-D-ribosyl)anthranilate  (cytosol)
   Genes: 908247.3.1551_5.peg

4. phosphoribosylanthranilate isomerase, EC 5.3.1.24
   N-(5-Phospho-D-ribosyl)anthranilate ⇌ 1-(2-Carboxyphenylamino)-1-deoxy-D-ribulose 5-phosphate  (cytosol)
   Genes: 908247.3.1549_6.peg

5. indole-3-glycerol-phosphate synthase, EC 4.1.1.48
   1-(2-Carboxyphenylamino)-1-deoxy-D-ribulose 5-phosphate + H+ → C-(3-Indolyl)-glycerol 3-phosphate + CO2 + H2O  (cytosol)
   Genes: 908247.3.1550_9.peg

6. tryptophan synthase (indoleglycerol phosphate), EC 4.2.1.20
   C-(3-Indolyl)-glycerol 3-phosphate + L-serine → Glyceraldehyde 3-phosphate + H2O + L-tryptophan  (cytosol)
   Genes: 908247.3.1547_10.peg or 908247.3.1548_11.peg

7. (1S,2R)-1-C-(indol-3-yl)glycerol 3-phosphate, EC 4.2.1.20
   C-(3-Indolyl)-glycerol 3-phosphate ⇌ Glyceraldehyde 3-phosphate + Indole  (cytosol)
   Genes: EOQ_RS08385 and EOQ_RS08390

8. tryptophan synthase (indole), EC 4.2.1.122, 4.2.1.20
   Indole + L-serine → H2O + L-tryptophan  (cytosol)
   Genes: EOQ_RS08385 and EOQ_RS08390

9. anthranilate synthase 2, EC 4.1.3.27
   chorismate + Ammonium → anthranilate + H2O + H+ + Pyruvate  (cytosol)
   Genes: EOQ_RS08410 and EOQ_RS08415

Genes: EOQ_RS07250, EOQ_RS02320, EOQ_RS02095, 908247.3.1551_5.peg, 908247.3.1552_2.peg, 908247.3.1553_1.peg, EOQ_RS08410, EOQ_RS08415, 908247.3.1550_9.peg, 908247.3.1549_6.peg, 908247.3.1547_10.peg, 908247.3.1548_11.peg, EOQ_RS08385, EOQ_RS08390

Subsystem: Tryptophan metabolism